40518.13 (emmamglass/ProbioticsAndWomensHealth): Glycerolipid metabolism
Organism: Ruminococcus bromii
5 reactions and 7 genes.
The model file names no subsystems; reactions are grouped by the subsystem or pathway that their identifiers have in BiGG, VMH, KEGG or MetaCyc, so a group may be only a fragment of its pathway.
Identifiers like bce:BC2176 are KEGG genes, often of other species, which seem to stand in for this genome's matching genes.

1. propane-1,3-diol:NAD+ 1-oxidoreductase (rxn02235_c), EC 1.1.1.202
   1,3-Propanediol + NAD <-> 3-Hydroxypropanal + NADH + H+  (cytosol)
   Genes: bce:BC2176

2. Phosphatidylglycerol:Membrane-Derived-Oligosaccharide-D-Glucose Glycerophosphotransferase (rxn06850_c), EC 2.7.8.20
   Diglucosyl-diacylglycerol + Phosphatidylglycerol <-> Glycerophosphoglycoglycerolipid + 1,2-Diacyl-sn-glycerol  (cytosol)
   Genes: clb:Clo1100_2141

3. UDPglucose:1,2-diacylglycerol 3-D-glucosyltransferase (rxn06219_c), EC 2.4.1.157, 2.4.1.336
   UDP-glucose + 1,2-Diacyl-sn-glycerol <-> Glcbeta1->3acyl2Gro + UDP  (cytosol)
   Genes: stri:C7M71_001420 or capr:EQM14_00285 or mpz:Marpi_0366

4. Diglucosyl diacylglycerol synthase (rxn06671_c), EC 2.4.1.-, 2.4.1.315
   UDP-glucose + Glcbeta1->3acyl2Gro <-> Diglucosyl-diacylglycerol + UDP  (cytosol)
   Genes: capr:EQM14_00285

5. ATP:1,2-diacylglycerol 3-phosphotransferase (rxn06139_c), EC 2.7.1.107
   ATP + 1,2-Diacyl-sn-glycerol <-> ADP + H+ + 1,2-diacyl-sn-glycerol 3-phosphate  (cytosol)
   Genes: apr:Apre_0330 or ccel:CCDG5_1690